Zeatin biosynthesis in Escherichia coli DEC9A
Subsystem of AGORA2 Escherichia coli DEC9A, a genome-scale metabolic model of Escherichia coli DEC9A, version 2.01. It holds 3 reactions and 3 genes.

reaction | equation | compartment | EC | gene rule | PMID
2IPDPIPT: 2-Isopentenyl-diphosphate:ATP delta2-isopentenyltransferase | ATP + Dimethylallyl diphosphate + proton <=> Isopentenyladenosine-5-triphosphate + Diphosphate | cytosol | - | BF03_RS06580 or WP_000764731.1 | -
ASAL: O-Acetyl-L-serine acetate-lyase (adding N6-substituted adenine) | O-Acetyl-L-serine + trans-Zeatin <=> Acetate + proton + Lupinate | cytosol | - | WP_001109199.1 | -
IPDPIPT: 2-Isopentenyl-diphosphate:ADP delta2-isopentenyltransferase | ADP + Dimethylallyl diphosphate + proton <=> Isopnetenyladenosine-5-diphosphate + Diphosphate | cytosol | - | WP_000764731.1 or BF03_RS06580 | -